AGORA2 Lactobacillus paracasei LPC 37: Fatty acid oxidation
Organism: Lactobacillus paracasei LPC 37
11 reactions and 10 genes.
Reactions are grouped by the subsystem they have in other AGORA2 strains.

reaction | equation | compartment | EC | gene rule | PMID
acetyl-CoA C-acyltransferase (butanoyl-CoA) (r) | Acetyl-CoA + Butanoyl-CoA <=> 3-Oxohexanoyl-CoA + Coenzyme A | cytoplasm | 2.3.1.16 | WP_003579753.1 or LCALPC37_RS13250 or WP_003579753.1 or LCALPC37_RS13250 | -
acetyl-CoA C-acyltransferase (hexanoyl-CoA) (r) | Acetyl-CoA + Hexanoyl-CoA (n-C6:0CoA) <=> 3-Oxooctanoyl-CoA + Coenzyme A | cytoplasm | 2.3.1.16 | WP_003579753.1 or LCALPC37_RS13250 | -
acetyl-CoA C-acyltransferase (octanoyl-CoA) (r) | Acetyl-CoA + Octanoyl-CoA (n-C8:0CoA) <=> 3-Oxodecanoyl-CoA + Coenzyme A | cytoplasm | 2.3.1.16 | WP_003579753.1 or LCALPC37_RS13250 | -
acetyl-CoA C-acyltransferase (decanoyl-CoA) (r) | Acetyl-CoA + Decanoyl-CoA (n-C10:0CoA) <=> 3-Oxododecanoyl-CoA + Coenzyme A | cytoplasm | 2.3.1.16 | LCALPC37_RS13250 or WP_003579753.1 | -
acetyl-CoA C-acyltransferase (dodecanoyl-CoA) (r) | Acetyl-CoA + Dodecanoyl-CoA (n-C12:0CoA) <=> 3-Oxotetradecanoyl-CoA + Coenzyme A | cytoplasm | 2.3.1.16 | WP_003579753.1 or LCALPC37_RS13250 | -
acetyl-CoA C-acyltransferase (tetradecanoyl-CoA) (r) | Acetyl-CoA + Tetradecanoyl-CoA (n-C14:0CoA) <=> 3-oxopalmitoyl-CoA(4-) + Coenzyme A | cytoplasm | 2.3.1.16 | LCALPC37_RS13250 or WP_003579753.1 | -
O-Acylcarnitine acylhydrolase | Water + O-Acylcarnitine <=> R total + L-Carnitine + proton | cytoplasm | - | LCALPC37_RS09800 or WP_003587492.1 | -
Acetyl Coenzyme A Carboxylase | Acetyl-CoA + ATP + Bicarbonate => ADP + proton + Malonyl-CoA + hydrogenphosphate | cytoplasm | 6.4.1.2 | LCALPC37_RS11435 | -
Malonyl Coenzyme A-Acp Transacylase | acyl carrier protein + Malonyl-CoA <=> Coenzyme A + Malonyl-[acyl-carrier protein] | cytoplasm | 2.3.1.85 | LCALPC37_RS08560 | -
Acetyl Coenzyme A Acp Transacylase | acyl carrier protein + Acetyl-CoA <=> Acetyl-ACP + Coenzyme A | cytoplasm | 2.3.1.38 | LCALPC37_RS08545 and LCALPC37_RS08570 | -
Palmitoyl-CoA:retinol O-acyltransferase | O2 + Palmitoyl-CoA (n-C16:0CoA) + All-trans-Retinol => Retinyl Palmitate + Coenzyme A + Water | cytoplasm | - | LCALPC37_RS09385 or WP_003587532.1 | -

Genes: WP_003579753.1, LCALPC37_RS13250, LCALPC37_RS09800, WP_003587492.1, LCALPC37_RS11435, LCALPC37_RS08545, LCALPC37_RS08570, LCALPC37_RS08560, LCALPC37_RS09385, WP_003587532.1